AalgeraePRA109 (maureencarey/paradigm): Fatty Acid Degradation
Organism: an organism or community that the file does not name
13 reactions and 2 genes.
The model file names no subsystems; reactions are grouped by the subsystem or pathway that their identifiers have in BiGG, VMH, KEGG or MetaCyc, so a group may be only a fragment of its pathway.

1. Fatty acid  CoA ligase  octadecanoate, EC 6.2.1.3
   ATP + CoA + Octadecanoate (n-C18:0) -> AMP + Diphosphate + Stearyl CoA n C180CoA  (cytoplasm)
   Genes: H311_03069-t26_1-p1
   MetaNetX MNXR99166

2. Fatty acid  CoA ligase  tetradecanoate
   ATP + CoA + Tetradecanoate (n-C14:0) -> AMP + Diphosphate + Tetradecanoyl-CoA (n-C14:0CoA)  (cytoplasm)
   Genes: H311_03069-t26_1-p1
   MetaNetX MNXR99145

3. Fatty acid oxidation
   6 CoA + 6 H2O + 6 NAD+ + 5 O2 + Tetradecenoyl-CoA (n-C14:1CoA) -> 7 Acetyl-CoA + 5 Hydrogen peroxide + 6 H+ + 6 NADH  (cytoplasm)
   Genes: H311_01363-t26_1-p1
   MetaNetX MNXR99249

4. Fatty acid oxidation
   8 CoA + 8 H2O + 8 NAD+ + 6 O2 + Octadecynoyl CoA n C182CoA -> 9 Acetyl-CoA + 6 Hydrogen peroxide + 8 H+ + 8 NADH  (cytoplasm)
   Genes: H311_01363-t26_1-p1
   MetaNetX MNXR99256

5. Fatty acid oxidation
   7 CoA + 7 H2O + Hexadecenoyl-CoA (n-C16:1CoA) + 7 NAD+ + NADPH + 7 O2 -> 8 Acetyl-CoA + 7 Hydrogen peroxide + 6 H+ + 7 NADH + NADP+  (cytoplasm)
   Genes: H311_01363-t26_1-p1
   MetaNetX MNXR99250

6. Fatty acid oxidation  octanoyl CoA   peroxisomal
   3 CoA + 3 H2O + 3 NAD+ + 3 O2 + Octanoyl-CoA (n-C8:0CoA) -> 4 Acetyl-CoA + 3 Hydrogen peroxide + 3 H+ + 3 NADH  (cytoplasm)
   Genes: H311_01363-t26_1-p1
   MetaNetX MNXR99261

7. Fatty acid oxidation
   6 CoA + 6 H2O + 6 NAD+ + NADPH + 6 O2 + Tetradecenoyl-CoA (n-C14:1CoA) -> 7 Acetyl-CoA + 6 Hydrogen peroxide + 5 H+ + 6 NADH + NADP+  (cytoplasm)
   Genes: H311_01363-t26_1-p1
   MetaNetX MNXR99248

8. Fatty acid oxidation
   7 CoA + 7 H2O + Hexadecenoyl-CoA (n-C16:1CoA) + 7 NAD+ + 6 O2 -> 8 Acetyl-CoA + 6 Hydrogen peroxide + 7 H+ + 7 NADH  (cytoplasm)
   Genes: H311_01363-t26_1-p1
   MetaNetX MNXR99251

9. Fatty acid oxidation
   8 CoA + 8 H2O + 8 NAD+ + NADPH + 8 O2 + Octadecenoyl-CoA (n-C18:1CoA) -> 9 Acetyl-CoA + 8 Hydrogen peroxide + 7 H+ + 8 NADH + NADP+  (cytoplasm)
   Genes: H311_01363-t26_1-p1
   MetaNetX MNXR99252

10. Fatty acid oxidation
   8 CoA + 8 H2O + 8 NAD+ + 7 O2 + Octadecenoyl-CoA (n-C18:1CoA) -> 9 Acetyl-CoA + 7 Hydrogen peroxide + 8 H+ + 8 NADH  (cytoplasm)
   Genes: H311_01363-t26_1-p1
   MetaNetX MNXR99253

11. Fatty acid oxidation
   8 CoA + 8 H2O + 8 NAD+ + 2 NADPH + 8 O2 + Octadecynoyl CoA n C182CoA -> 9 Acetyl-CoA + 8 Hydrogen peroxide + 6 H+ + 8 NADH + 2 NADP+  (cytoplasm)
   Genes: H311_01363-t26_1-p1
   MetaNetX MNXR99254

12. Fatty acid oxidation
   8 CoA + 8 H2O + 8 NAD+ + NADPH + 7 O2 + Octadecynoyl CoA n C182CoA -> 9 Acetyl-CoA + 7 Hydrogen peroxide + 7 H+ + 8 NADH + NADP+  (cytoplasm)
   Genes: H311_01363-t26_1-p1
   MetaNetX MNXR99255

13. Fatty acid oxidation  tetradecansoyl CoA   peroxisomal
   3 CoA + 3 H2O + 3 NAD+ + 3 O2 + Tetracosanoyl CoA n C240CoA -> 3 Acetyl-CoA + 3 Hydrogen peroxide + 3 H+ + 3 NADH + Stearoyl-CoA (n-C18:0CoA)  (cytoplasm)
   Genes: H311_01363-t26_1-p1
   MetaNetX MNXR99258

Genes: H311_03069-t26_1-p1, H311_01363-t26_1-p1